# Cardiolipin Biosynthesis CL(14:0/14:0/a-15:0/a-15:0) (SMP0199149)

Organism: Homo sapiens
Category: Metabolite Pathway / Metabolic

## Summary
Cardiolipin (CL) is an important component of the inner mitochondrial membrane where it constitutes about 20% of the total lipid composition. It is essential for the optimal function of numerous enzymes that are involved in mitochondrial energy metabolism (Wikipedia). Cardiolipin biosynthesis occurs mainly in the mitochondria, but there also exists an alternative synthesis route for CDP-diacylglycerol that takes place in the endoplasmic reticulum. This second route may supplement this pathway. All membrane-localized enzymes are coloured dark green in the image. First, dihydroxyacetone phosphate (or glycerone phosphate) from glycolysis is used by the cytosolic enzyme glycerol-3-phosphate dehydrogenase [NAD(+)] to synthesize sn-glycerol 3-phosphate. Second, the mitochondrial outer membrane enzyme glycerol-3-phosphate acyltransferase esterifies an acyl-group to the sn-1 position of sn-glycerol 3-phosphate to form 1-acyl-sn-glycerol 3-phosphate (lysophosphatidic acid or LPA). Third, the enzyme 1-acyl-sn-glycerol-3-phosphate acyltransferase converts LPA into phosphatidic acid (PA or 1,2-diacyl-sn-glycerol 3-phosphate) by esterifying an acyl-group to the sn-2 position of the glycerol backbone. PA is then transferred to the inner mitochondrial membrane to continue cardiolipin synthesis. Fourth, magnesium-dependent phosphatidate cytidylyltransferase catalyzes the conversion of PA into CDP-diacylglycerol. Fifth, CDP-diacylglycerol--glycerol-3-phosphate 3-phosphatidyltransferase synthesizes phosphatidylglycerophosphate (PGP). Sixth, phosphatidylglycerophosphatase and protein-tyrosine phosphatase dephosphorylates PGP to form phosphatidylglycerol (PG). Last, cardiolipin synthase catalyzes the synthesis of cardiolipin by transferring a phosphatidyl group from a second CDP-diacylglycerol to PG. It requires a divalent metal cation cofactor.

## Proteins
Glycerol-3-phosphate dehydrogenase [NAD(+)], cytoplasmic (GPD1, P21695); 1-Acyl-sn-glycerol-3-phosphate acyltransferase epsilon (AGPAT5, Q9NUQ2); Phosphatidate cytidylyltransferase 2 (CDS2, O95674); CDP-diacylglycerol--glycerol-3-phosphate 3-phosphatidyltransferase, mitochondrial (PGS1, Q32NB8); Phosphatidylglycerophosphatase and protein-tyrosine phosphatase 1 (PTPMT1, Q8WUK0); Cardiolipin synthase (CRLS1, Q9UJA2); Glycerol-3-phosphate acyltransferase

## Genes in the diagram
GPAM

## Metabolites
CDP-DG(14:0/14:0); CDP-DG(a-15:0/a-15:0); Coenzyme A; Cytidine monophosphate; Cytidine triphosphate; Dihydroxyacetone phosphate; Glycerol 3-phosphate; Hydrogen Ion; LysoPA(14:0/0:0); NAD; NADH; PA(14:0/14:0); PG(16:0/16:0); PGP(14:0/14:0); Phosphate; Pyrophosphate; Tetradecanoyl-CoA ; Water

## Reactions among these elements
1. Dihydroxyacetone phosphate + NADH => Glycerol 3-phosphate + NAD; catalyst: Glycerol-3-phosphate dehydrogenase [NAD(+)], cytoplasmic (GPD1)
2. CDP-DG(14:0/14:0) + Glycerol 3-phosphate => PGP(14:0/14:0) + Cytidine monophosphate; catalyst: CDP-diacylglycerol--glycerol-3-phosphate 3-phosphatidyltransferase, mitochondrial
3. Tetradecanoyl-CoA  + Glycerol 3-phosphate => Coenzyme A + LysoPA(14:0/0:0); catalyst: Glycerol-3-phosphate acyltransferase (GPAM), glycerol-3-phosphate acyltransferase
4. LysoPA(14:0/0:0) + Tetradecanoyl-CoA  => Coenzyme A + PA(14:0/14:0); catalyst: 1-Acyl-sn-glycerol-3-phosphate acyltransferase epsilon

## References
PMID 16678169, PMID 21173190, PMID 22409430, PMID 16460752, PMID 24549054, PMID 7772607, PMID 14702039, PMID 17974005